Path2Models BMID000000142007: Geraniol degradation
Organism: Propionibacterium acnes TypeIA2 P.acn31
1 reaction and 1 gene.
The model assigns no subsystems; reactions are grouped by the KEGG pathway of their KEGG reaction, so a group may be only a fragment of its pathway. Arrows are two-way because the pipeline did not curate directions.

1. 3-hydroxy-5-methylhex-4-enoyl-CoA hydro-lyase (MNXR17832_i), EC 4.2.1.-, 4.2.1.17
   H2O + (2E)-5-methylhexa-2,4-dienoyl-CoA <-> 3-hydroxy-5-methylhex-4-enoyl-CoA  (intracellular)
   Genes: TIA2EST36_09265
   KEGG R08093